AGORA2 Leuconostoc citreum LBAE C10: Ubiquinone and other terpenoid-quinone biosynthesis
Organism: Leuconostoc citreum LBAE C10
14 reactions and 6 genes.
Reactions are grouped by the subsystem they have in other AGORA2 strains.

1. isochorismate synthase (ICHORS), EC 5.4.99.6
   chorismate <-> Isochorismate  (cytoplasm)
   Genes: LEUCOC10_RS03055 or LEUCOC10_RS03055

2. 2-succinyl-5-enolpyruvyl-6-hydroxy-3-cyclohexene-1-carboxylic-acid synthase (SEPHCHS), EC 2.2.1.9
   2-Oxoglutarate + H+ + Isochorismate -> 2-Succinyl-5-enolpyruvyl-6-hydroxy-3-cyclohexene-1-carboxylate + CO2  (cytoplasm)
   Genes: LEUCOC10_RS03050

3. 2-succinyl-6-hydroxy-2,4-cyclohexadiene-1-carboxylate synthase (SHCHCS3), EC 4.2.99.20
   2-Succinyl-5-enolpyruvyl-6-hydroxy-3-cyclohexene-1-carboxylate -> 2-Succinyl-6-hydroxy-2,4-cyclohexadiene-1-carboxylate + Pyruvate  (cytoplasm)
   Genes: LEUCOC10_RS03045

4. O-succinylbenzoate-CoA synthase (SUCBZS), EC 4.2.1.-
   2-Succinyl-6-hydroxy-2,4-cyclohexadiene-1-carboxylate -> H2O + o-Succinylbenzoate  (cytoplasm)
   Genes: LEUCOC10_RS03040

5. o-succinylbenzoate-CoA ligase (SUCBZL), EC 6.2.1.26
   ATP + CoA + o-Succinylbenzoate -> AMP + Diphosphate + O-Succinylbenzoyl-CoA  (cytoplasm)
   Genes: LEUCOC10_RS06030

6. 1,4-dihydroxy-2-naphthoyl-CoA synthase (DHNAS)
   H+ + O-Succinylbenzoyl-CoA -> 1,4-Dihydroxy-2-naphthoyl-CoA + H2O  (cytoplasm)
   Genes: LEUCOC10_RS08935

7. naphthoate synthase (NPHS), EC 4.1.3.36
   O-Succinylbenzoyl-CoA -> CoA + 1,4-Dihydroxy-2-naphthoate  (cytoplasm)
   Genes: LEUCOC10_RS08935

8. 1,4-dihydroxy-2-naphthoate octaprenyltransferase (DHNAOT4), EC 2.5.1.74
   1,4-Dihydroxy-2-naphthoate + H+ + all-trans-Octaprenyl diphosphate -> 2-Demethylmenaquinol 8 + CO2 + Diphosphate  (cytoplasm)

9. S-adenosylmethione:2-demthylmenaquinole methyltransferase (menaquinone 8) (AMMQLT8), EC 2.1.1.163
   2-Demethylmenaquinol 8 + S-Adenosyl-L-methionine -> S-Adenosyl-L-homocysteine + H+ + Menaquinol 8  (cytoplasm)

10. 2-octaprenyl-6-methoxyphenol hydroxylase (anaerobic) (OMPHHX3), EC 1.14.13.-
   2-Octaprenyl-6-methoxyphenol + 2 ATP + 3 H2O + NAD+ -> 2-Octaprenyl-6-methoxy-1,4-benzoquinol + 2 ADP + 3 H+ + NADH + 2 phosphate  (cytoplasm)

11. 2-Octaprenyl-6-methoxy-benzoquinol methylase (OMBZLM), EC 2.1.1.201
   2-Octaprenyl-6-methoxy-1,4-benzoquinol + S-Adenosyl-L-methionine -> 2-Octaprenyl-3-methyl-6-methoxy- 1,4-benzoquinol + S-Adenosyl-L-homocysteine + H+  (cytoplasm)

12. 2-Octaprenyl-3-methyl-6-methoxy-1,4-benzoquinol hydroxylase (anaerobic) (OMMBLHX3), EC 1.14.13.-
   2-Octaprenyl-3-methyl-6-methoxy- 1,4-benzoquinol + 2 ATP + 3 H2O + NAD+ -> 2-Octaprenyl-3-methyl-5-hydroxy-6-methoxy-1,4-benzoquinol + 2 ADP + 3 H+ + NADH + 2 phosphate  (cytoplasm)

13. 3-Dimethylubiquinonol 3-methyltransferase (DMQMT), EC 2.1.1.64
   2-Octaprenyl-3-methyl-5-hydroxy-6-methoxy-1,4-benzoquinol + S-Adenosyl-L-methionine -> S-Adenosyl-L-homocysteine + H+ + Ubiquinol-8  (cytoplasm)

14. 2-Octaprenylphenol hydroxylase (anaerobic) (OPHHX3)
   2-Octaprenylphenol + 2 ATP + 3 H2O + NAD+ -> 2-Octaprenyl-6-hydroxyphenol + 2 ADP + 3 H+ + NADH + 2 phosphate  (cytoplasm)